A KEGG organism pathway
Organism: Neisseria meningitidis M04-240196 (serogroup B) (Prokaryotes > Bacteria > Betaproteobacteria > Neisseria)
Genes are placed on KEGG's reference pathway by orthology. The organism may not use every step.

[Reaction sequence 1]
(1) L-Aspartate => Iminoaspartate. L-Aspartate + Oxygen <=> Iminoaspartate + Hydrogen peroxide (R00481, EC 1.4.3.16). Catalysed by L-aspartate oxidase: nadB (NMBM04240196_0400).
(2) Iminoaspartate => Quinolinate. Quinolinate + 2 H2O + Orthophosphate <=> Iminoaspartate + Glycerone phosphate (R04292, EC 2.5.1.72). Catalysed by quinolinate synthase: nadA (NMBM04240196_0402).
(3) Quinolinate => Nicotinate D-ribonucleotide. Nicotinate D-ribonucleotide + Diphosphate + CO2 <=> Quinolinate + 5-Phospho-alpha-D-ribose 1-diphosphate (R03348, EC 2.4.2.19). Catalysed by nicotinate-nucleotide pyrophosphorylase (carboxylating): nadC (NMBM04240196_0404).
(4) Nicotinate D-ribonucleotide <=> Deamino-NAD+. ATP + Nicotinate D-ribonucleotide <=> Diphosphate + Deamino-NAD+ (R03005, EC 2.7.7.18). Catalysed by nicotinate-nucleotide adenylyltransferase: nadD (NMBM04240196_1966).
(5) Deamino-NAD+ => NAD+. ATP + Deamino-NAD+ + Ammonia <=> AMP + Diphosphate + NAD+ (R00189, EC 6.3.1.5). Catalysed by NAD+ synthase: nadE (NMBM04240196_0842).

[Further reactions]
* Succinate semialdehyde => Succinate. Succinate semialdehyde + NAD+ + H2O <=> Succinate + NADH + H+ (R00713, EC 1.2.1.16, 1.2.1.24). Catalysed by succinate-semialdehyde dehydrogenase / glutarate-semialdehyde dehydrogenase: NMBM04240196_0725; succinate-semialdehyde dehydrogenase: NMBM04240196_0854.
* Succinate semialdehyde => Succinate. Succinate semialdehyde + NADP+ + H2O <=> Succinate + NADPH + H+ (R00714, EC 1.2.1.16, 1.2.1.79). Catalysed by succinate-semialdehyde dehydrogenase / glutarate-semialdehyde dehydrogenase: NMBM04240196_0725; succinate-semialdehyde dehydrogenase: NMBM04240196_0854.
* Nicotinate D-ribonucleotide <=> Nicotinate. Nicotinate D-ribonucleotide + Diphosphate + ADP + Orthophosphate <=> Nicotinate + 5-Phospho-alpha-D-ribose 1-diphosphate + ATP + H2O + H+ (R01724, EC 6.3.4.21). Catalysed by nicotinate phosphoribosyltransferase: pncB (NMBM04240196_0714).
* Nicotinate D-ribonucleotide => Nicotinate D-ribonucleoside. Nicotinate D-ribonucleotide + H2O <=> Nicotinate D-ribonucleoside + Orthophosphate (R03346, EC 3.1.3.5). Catalysed by 5'/3'-nucleotidase: surE (NMBM04240196_0728).
* Nicotinamide => Nicotinate. Nicotinamide + H2O <=> Nicotinate + Ammonia (R01268, EC 3.5.1.19). Catalysed by nicotinamidase/pyrazinamidase: NMBM04240196_2092.
* Nicotinamide D-ribonucleotide <=> NAD+. ATP + Nicotinamide D-ribonucleotide <=> Diphosphate + NAD+ (R00137, EC 2.7.7.18). Catalysed by nicotinate-nucleotide adenylyltransferase: nadD.
* NAD+ => NADP+. ATP + NAD+ <=> ADP + NADP+ (R00104, EC 2.7.1.23). Catalysed by NAD+ kinase: NMBM04240196_1358.
* NAD+ <=> NADP+. NADPH + NAD+ + H+ <=> NADP+ + NADH + H+ (R13176, EC 7.1.1.1). Catalysed by proton-translocating NAD(P)+ transhydrogenase subunit alpha: pntA (NMBM04240196_1184); proton-translocating NAD(P)+ transhydrogenase subunit beta: pntB (NMBM04240196_1186).
* Nicotinamide D-ribonucleotide => Nicotinate D-ribonucleotide. Nicotinamide D-ribonucleotide + H2O <=> Nicotinate D-ribonucleotide + Ammonia (R02322, EC 3.5.1.42). Catalysed by nicotinamide-nucleotide amidase: cinA (NMBM04240196_0038).
* Nicotinamide D-ribonucleotide => Nicotinamide-beta-riboside. Nicotinamide D-ribonucleotide + H2O <=> Nicotinamide-beta-riboside + Orthophosphate (R02323, EC 3.1.3.5). Catalysed by 5'/3'-nucleotidase: surE.

The pathway described above: Nicotinate and nicotinamide metabolism - Neisseria meningitidis M04-240196 (serogroup B)
KEGG pathway nmq00760
Class: Metabolism > Metabolism of cofactors and vitamins

[Modules complete in this genome]
* NAD biosynthesis, aspartate => quinolinate => NAD (M00115)
